De Novo Triacylglycerol Biosynthesis TG(10:0/a-21:0/i-24:0) (SMP0101522, PW102562)

Organism: Mus musculus
Category: Metabolic

Summary:
A triglyceride (TG, triacylglycerol, TAG, or triacylglyceride) is an ester derived from glycerol and three fatty acids. Triglycerides are the main constituents of body fat in humans and other animals, as well as vegetable fat. They are also present in the blood to enable the bidirectional transference of adipose fat and blood glucose from the liver, and are a major component of human skin oils (Wikipedia). De novo biosynthesis of triglycerides is also known as the phosphatidic acid pathway, and it is mainly associated with the liver and adipose tissue. All membrane-localized enzymes are coloured dark green in the image. First, dihydroxyacetone phosphate (or glycerone phosphate) from glycolysis is used by the cytosolic enzyme glycerol-3-phosphate dehydrogenase [NAD(+)] to synthesize sn-glycerol 3-phosphate. Second, the mitochondrial outer membrane enzyme glycerol-3-phosphate acyltransferase esterifies an acyl-group to the sn-1 position of sn-glycerol 3-phosphate to form 1-acyl-sn-glycerol 3-phosphate (lysophosphatidic acid or LPA). The next three steps are localized to the endoplasmic reticulum membrane. The enzyme 1-acyl-sn-glycerol-3-phosphate acyltransferase converts LPA into phosphatidic acid (1,2-diacyl-sn-glycerol 3-phosphate) by esterifying an acyl-group to the sn-2 position of the glycerol backbone. Next, magnesium-dependent phosphatidate phosphatase catalyzes the conversion of phosphatidic acid into diacylglycerol. Last, the enzyme diacylglycerol O-acyltransferase synthesizes triacylglycerol from diacylglycerol and a fatty acyl-CoA.

Proteins:
Diacylglycerol O-acyltransferase 1 (Dgat1, Q9Z2A7); Glycerol-3-phosphate acyltransferase 1, mitochondrial (Gpam, Q61586); Phosphatidate phosphatase LPIN1 (Lpin1, Q91ZP3); 1-acyl-sn-glycerol-3-phosphate acyltransferase beta (Agpat2, Q8K3K7); Glycerol-3-phosphate dehydrogenase [NAD(+)], cytoplasmic (Gpd1, P13707)

Metabolites:
Anteisoheneicosanoyl-CoA; Coenzyme A; DG(10:0/a-21:0/0:0); Decanoyl-CoA; Dihydroxyacetone phosphate; Glycerol 3-phosphate; Hydrogen Ion; Isotetracosanoyl-CoA; LPA(10:0/0:0); NAD; NADH; PA(10:0/a-21:0); Phosphate; TG(10:0/a-21:0/i-24:0); Water

Steps:
1. NADH + Dihydroxyacetone phosphate + Hydrogen Ion => NAD + Glycerol 3-phosphate; enzyme: Glycerol-3-phosphate dehydrogenase [NAD(+)], cytoplasmic (Gpd1)
2. Decanoyl-CoA + Glycerol 3-phosphate => Coenzyme A + LPA(10:0/0:0); enzyme: Glycerol-3-phosphate acyltransferase 1, mitochondrial (Gpam)
3. Transport: LPA(10:0/0:0) [Mitochondrial Outer Membrane] => LPA(10:0/0:0) [Endoplasmic Reticulum Membrane]
4. Anteisoheneicosanoyl-CoA + LPA(10:0/0:0) => Coenzyme A + PA(10:0/a-21:0); enzyme: 1-acyl-sn-glycerol-3-phosphate acyltransferase beta (Agpat2)
5. Water + PA(10:0/a-21:0) => DG(10:0/a-21:0/0:0) + Phosphate; enzyme: Phosphatidate phosphatase LPIN1 (Lpin1)
6. Isotetracosanoyl-CoA + DG(10:0/a-21:0/0:0) => Coenzyme A + TG(10:0/a-21:0/i-24:0); enzyme: Diacylglycerol O-acyltransferase 1 (Dgat1)

Linked pathways:
Glycolysis via Dihydroxyacetone phosphate